Lipoic acid metabolism - Peribacillus sp. JNUCC41
KEGG pathway perj00785
Organism: Peribacillus sp. JNUCC41 (Prokaryotes > Bacteria > Bacilli > Peribacillus)
Projected from a reference pathway through KEGG orthologs, so not all of it need apply to this organism.
Class: Metabolism > Metabolism of cofactors and vitamins

Pyruvate oxidation, pyruvate => acetyl-CoA (module M00307, complete in this genome)
1. Pyruvate + Thiamin diphosphate => 2-(alpha-Hydroxyethyl)thiamine diphosphate. Pyruvate + Thiamin diphosphate <=> 2-(alpha-Hydroxyethyl)thiamine diphosphate + CO2 (R00014, EC 1.2.4.1). Catalysed by pyruvate dehydrogenase E1 component subunit alpha: pdhA (JNUCC41_14310), pdhA (JNUCC41_16170); pyruvate dehydrogenase E1 component subunit beta: JNUCC41_14315, JNUCC41_16175.
2. 2-(alpha-Hydroxyethyl)thiamine diphosphate + Enzyme N6-(lipoyl)lysine <=> [Dihydrolipoyllysine-residue acetyltransferase] S-acetyldihydrolipoyllysine + Thiamin diphosphate (R03270, EC 1.2.4.1). Catalysed by pyruvate dehydrogenase E1 component subunit alpha: pdhA; pyruvate dehydrogenase E1 component subunit beta: JNUCC41_14315, JNUCC41_16175.
3. [Dihydrolipoyllysine-residue acetyltransferase] S-acetyldihydrolipoyllysine => Acetyl-CoA + Enzyme N6-(dihydrolipoyl)lysine. Acetyl-CoA + Enzyme N6-(dihydrolipoyl)lysine <=> CoA + [Dihydrolipoyllysine-residue acetyltransferase] S-acetyldihydrolipoyllysine (R02569, EC 2.3.1.12). Catalysed by pyruvate dehydrogenase E2 component (dihydrolipoyllysine-residue acetyltransferase): JNUCC41_14320, JNUCC41_16180, JNUCC41_21775.
Alternative to steps 1-3: Pyruvate => Acetyl-CoA. Pyruvate + CoA + NAD+ <=> Acetyl-CoA + CO2 + NADH + H+ (R00209, EC 1.2.1.104). Catalysed by pyruvate dehydrogenase E1 component subunit alpha: pdhA; pyruvate dehydrogenase E1 component subunit beta: JNUCC41_14315, JNUCC41_16175; dihydrolipoyl dehydrogenase: lpdA (JNUCC41_14325), lpdA (JNUCC41_16185), lpdA (JNUCC41_21710), lpdA (JNUCC41_21780), lpdA (JNUCC41_25680); pyruvate dehydrogenase E2 component (dihydrolipoyllysine-residue acetyltransferase): JNUCC41_14320, JNUCC41_16180, JNUCC41_21775.
4. Enzyme N6-(dihydrolipoyl)lysine <=> Enzyme N6-(lipoyl)lysine. Enzyme N6-(dihydrolipoyl)lysine + NAD+ <=> Enzyme N6-(lipoyl)lysine + NADH + H+ (R07618, EC 1.8.1.4). Catalysed by dihydrolipoyl dehydrogenase: lpdA.

Glycine cleavage system (module M00621, complete in this genome)
1. Glycine + Lipoylprotein <=> [Protein]-S8-aminomethyldihydrolipoyllysine + CO2 (R03425, EC 1.4.4.2). Catalysed by glycine cleavage system P protein (glycine dehydrogenase) subunit 1: gcvPA (JNUCC41_21690), gcvPA (JNUCC41_25885); glycine cleavage system P protein (glycine dehydrogenase) subunit 2: gcvPB (JNUCC41_21695), gcvPB (JNUCC41_25880).
2. [Protein]-S8-aminomethyldihydrolipoyllysine + Tetrahydrofolate <=> Dihydrolipoylprotein + 5,10-Methylenetetrahydrofolate + Ammonia (R04125, EC 2.1.2.10). Catalysed by glycine cleavage system T protein (aminomethyltransferase): gcvT (JNUCC41_21680), gcvT (JNUCC41_25890).
3. Dihydrolipoylprotein <=> Lipoylprotein. Dihydrolipoylprotein + NAD+ <=> Lipoylprotein + NADH + H+ (R03815, EC 1.8.1.4). Catalysed by dihydrolipoyl dehydrogenase: lpdA.
4. From the substrate of step 2: Glycine + Tetrahydrofolate => Ammonia + 5,10-Methylenetetrahydrofolate. Glycine + Tetrahydrofolate + NAD+ <=> 5,10-Methylenetetrahydrofolate + Ammonia + CO2 + NADH + H+ (R01221, EC 1.4.1.27). Catalysed by glycine cleavage system P protein (glycine dehydrogenase) subunit 1: gcvPA; glycine cleavage system P protein (glycine dehydrogenase) subunit 2: gcvPB; dihydrolipoyl dehydrogenase: lpdA; glycine cleavage system T protein (aminomethyltransferase): gcvT; glycine cleavage system H protein: gcvH (JNUCC41_07025), gcvH (JNUCC41_21685).

Lipoic acid biosynthesis, animals and bacteria, octanoyl-ACP => dihydrolipoyl-H => dihydrolipoyl-E2 (module M00883, complete in this genome)
1. Octanoyl-[acp] => [Glycine cleavage system H]-N6-octanoyl-L-lysine. Octanoyl-[acp] + Glycine cleavage system H <=> [Glycine cleavage system H]-N6-octanoyl-L-lysine + Acyl-carrier protein (R12428, EC 2.3.1.181). Catalysed by lipoyl(octanoyl) transferase: JNUCC41_25870.
2. [Glycine cleavage system H]-N6-octanoyl-L-lysine => Dihydrolipoylprotein. [Glycine cleavage system H]-N6-octanoyl-L-lysine + [Fe-S] cluster scaffold protein carrying a [4Fe-4S]2+ cluster + 2 S-Adenosyl-L-methionine + 2 Reduced [2Fe-2S] ferredoxin + 8 H+ <=> Dihydrolipoylprotein + [Fe-S] cluster scaffold protein + 2 Hydrogen sulfide + 4 Fe2+ + 2 L-Methionine + 2 5'-Deoxyadenosine + 2 Oxidized [2Fe-2S] ferredoxin (R12424, EC 2.8.1.8). Catalysed by lipoyl synthase: lipA (JNUCC41_06930), lipA (JNUCC41_21700).
3. Dihydrolipoylprotein => Enzyme N6-(dihydrolipoyl)lysine. Dihydrolipoylprotein + Lipoyl-carrier protein E2 <=> Glycine cleavage system H + Enzyme N6-(dihydrolipoyl)lysine (R12432, EC 2.3.1.204). Catalysed by lipoyl-[GcvH]:protein N-lipoyltransferase: JNUCC41_08305.

Further reactions
[Lipoyl-carrier protein E2]-N6-octanoyl-L-lysine => Enzyme N6-(dihydrolipoyl)lysine. [Lipoyl-carrier protein E2]-N6-octanoyl-L-lysine + [Fe-S] cluster scaffold protein carrying a [4Fe-4S]2+ cluster + 2 S-Adenosyl-L-methionine + 2 Reduced [2Fe-2S] ferredoxin + 8 H+ <=> Enzyme N6-(dihydrolipoyl)lysine + [Fe-S] cluster scaffold protein + 2 Hydrogen sulfide + 4 Fe2+ + 2 L-Methionine + 2 5'-Deoxyadenosine + 2 Oxidized [2Fe-2S] ferredoxin (R12423, EC 2.8.1.8). Catalysed by lipoyl synthase: lipA.
Links Enzyme N6-(dihydrolipoyl)lysine + 2-Methylpropanoyl-CoA and [Dihydrolipoyllysine-residue (2-methylpropanoyl)transferase] S-(2-methylpropanoyl)dihydrolipoyllysine. 2-Methylpropanoyl-CoA + Enzyme N6-(dihydrolipoyl)lysine <=> CoA + [Dihydrolipoyllysine-residue (2-methylpropanoyl)transferase] S-(2-methylpropanoyl)dihydrolipoyllysine (R02662, EC 2.3.1.168). Catalysed by 2-oxoisovalerate dehydrogenase E2 component (dihydrolipoyl transacylase): JNUCC41_25665.
Links Enzyme N6-(dihydrolipoyl)lysine + (S)-2-Methylbutanoyl-CoA and [Dihydrolipoyllysine-residue (2-methylpropanoyl)transferase] S-(2-methylbutanoyl)dihydrolipoyllysine. (S)-2-Methylbutanoyl-CoA + Enzyme N6-(dihydrolipoyl)lysine <=> CoA + [Dihydrolipoyllysine-residue (2-methylpropanoyl)transferase] S-(2-methylbutanoyl)dihydrolipoyllysine (R03174, EC 2.3.1.168). Catalysed by 2-oxoisovalerate dehydrogenase E2 component (dihydrolipoyl transacylase): JNUCC41_25665.
Links Enzyme N6-(dihydrolipoyl)lysine + 3-Methylbutanoyl-CoA and [Dihydrolipoyllysine-residue (2-methylpropanoyl)transferase] S-(3-methylbutanoyl)dihydrolipoyllysine. 3-Methylbutanoyl-CoA + Enzyme N6-(dihydrolipoyl)lysine <=> CoA + [Dihydrolipoyllysine-residue (2-methylpropanoyl)transferase] S-(3-methylbutanoyl)dihydrolipoyllysine (R04097, EC 2.3.1.168). Catalysed by 2-oxoisovalerate dehydrogenase E2 component (dihydrolipoyl transacylase): JNUCC41_25665.
2-Oxoglutarate + Thiamin diphosphate => 3-Carboxy-1-hydroxypropyl-ThPP. 2-Oxoglutarate + Thiamin diphosphate <=> 3-Carboxy-1-hydroxypropyl-ThPP + CO2 (R00621, EC 1.2.4.2). Catalysed by 2-oxoglutarate dehydrogenase E1 component: JNUCC41_23690.
3-Carboxy-1-hydroxypropyl-ThPP + Enzyme N6-(lipoyl)lysine <=> [Dihydrolipoyllysine-residue succinyltransferase] S-succinyldihydrolipoyllysine + Thiamin diphosphate (R03316, EC 1.2.4.2). Catalysed by 2-oxoglutarate dehydrogenase E1 component: JNUCC41_23690.
Links Thiamin diphosphate + 3-Methyl-2-oxobutanoic acid and 2-Methyl-1-hydroxypropyl-ThPP. 3-Methyl-2-oxobutanoic acid + Thiamin diphosphate <=> 2-Methyl-1-hydroxypropyl-ThPP + CO2 (R07599, EC 1.2.4.4). Catalysed by 2-oxoisovalerate dehydrogenase E1 component subunit alpha: pdhA, JNUCC41_19720, JNUCC41_25675; 2-oxoisovalerate dehydrogenase E1 component subunit beta: JNUCC41_14315, JNUCC41_19725, JNUCC41_25670.
Links 2-Methyl-1-hydroxypropyl-ThPP + Enzyme N6-(lipoyl)lysine and Thiamin diphosphate + [Dihydrolipoyllysine-residue (2-methylpropanoyl)transferase] S-(2-methylpropanoyl)dihydrolipoyllysine. 2-Methyl-1-hydroxypropyl-ThPP + Enzyme N6-(lipoyl)lysine <=> [Dihydrolipoyllysine-residue (2-methylpropanoyl)transferase] S-(2-methylpropanoyl)dihydrolipoyllysine + Thiamin diphosphate (R07600, EC 1.2.4.4). Catalysed by 2-oxoisovalerate dehydrogenase E1 component subunit alpha: pdhA, JNUCC41_19720, JNUCC41_25675; 2-oxoisovalerate dehydrogenase E1 component subunit beta: JNUCC41_14315, JNUCC41_19725, JNUCC41_25670.
Links Thiamin diphosphate + 4-Methyl-2-oxopentanoate and 3-Methyl-1-hydroxybutyl-ThPP. 4-Methyl-2-oxopentanoate + Thiamin diphosphate <=> 3-Methyl-1-hydroxybutyl-ThPP + CO2 (R07601, EC 1.2.4.4). Catalysed by 2-oxoisovalerate dehydrogenase E1 component subunit alpha: pdhA, JNUCC41_19720, JNUCC41_25675; 2-oxoisovalerate dehydrogenase E1 component subunit beta: JNUCC41_14315, JNUCC41_19725, JNUCC41_25670.
Links 3-Methyl-1-hydroxybutyl-ThPP + Enzyme N6-(lipoyl)lysine and Thiamin diphosphate + [Dihydrolipoyllysine-residue (2-methylpropanoyl)transferase] S-(3-methylbutanoyl)dihydrolipoyllysine. 3-Methyl-1-hydroxybutyl-ThPP + Enzyme N6-(lipoyl)lysine <=> [Dihydrolipoyllysine-residue (2-methylpropanoyl)transferase] S-(3-methylbutanoyl)dihydrolipoyllysine + Thiamin diphosphate (R07602, EC 1.2.4.4). Catalysed by 2-oxoisovalerate dehydrogenase E1 component subunit alpha: pdhA, JNUCC41_19720, JNUCC41_25675; 2-oxoisovalerate dehydrogenase E1 component subunit beta: JNUCC41_14315, JNUCC41_19725, JNUCC41_25670.
Links Thiamin diphosphate + (S)-3-Methyl-2-oxopentanoic acid and 2-Methyl-1-hydroxybutyl-ThPP. (S)-3-Methyl-2-oxopentanoic acid + Thiamin diphosphate <=> 2-Methyl-1-hydroxybutyl-ThPP + CO2 (R07603, EC 1.2.4.4). Catalysed by 2-oxoisovalerate dehydrogenase E1 component subunit alpha: pdhA, JNUCC41_19720, JNUCC41_25675; 2-oxoisovalerate dehydrogenase E1 component subunit beta: JNUCC41_14315, JNUCC41_19725, JNUCC41_25670.
Links 2-Methyl-1-hydroxybutyl-ThPP + Enzyme N6-(lipoyl)lysine and Thiamin diphosphate + [Dihydrolipoyllysine-residue (2-methylpropanoyl)transferase] S-(2-methylbutanoyl)dihydrolipoyllysine. 2-Methyl-1-hydroxybutyl-ThPP + Enzyme N6-(lipoyl)lysine <=> [Dihydrolipoyllysine-residue (2-methylpropanoyl)transferase] S-(2-methylbutanoyl)dihydrolipoyllysine + Thiamin diphosphate (R07604, EC 1.2.4.4). Catalysed by 2-oxoisovalerate dehydrogenase E1 component subunit alpha: pdhA, JNUCC41_19720, JNUCC41_25675; 2-oxoisovalerate dehydrogenase E1 component subunit beta: JNUCC41_14315, JNUCC41_19725, JNUCC41_25670.
[Dihydrolipoyllysine-residue succinyltransferase] S-glutaryldihydrolipoyllysine => Enzyme N6-(dihydrolipoyl)lysine + Glutaryl-CoA. Glutaryl-CoA + Enzyme N6-(dihydrolipoyl)lysine <=> CoA + [Dihydrolipoyllysine-residue succinyltransferase] S-glutaryldihydrolipoyllysine (R02571, EC 2.3.1.61). Catalysed by 2-oxoglutarate dehydrogenase E2 component (dihydrolipoamide succinyltransferase): odhB (JNUCC41_23685).
[Dihydrolipoyllysine-residue succinyltransferase] S-succinyldihydrolipoyllysine => Succinyl-CoA + Enzyme N6-(dihydrolipoyl)lysine. Succinyl-CoA + Enzyme N6-(dihydrolipoyl)lysine <=> CoA + [Dihydrolipoyllysine-residue succinyltransferase] S-succinyldihydrolipoyllysine (R02570, EC 2.3.1.61). Catalysed by 2-oxoglutarate dehydrogenase E2 component (dihydrolipoamide succinyltransferase): odhB.
(R)-Lipoate => Lipoyl-AMP. ATP + (R)-Lipoate <=> Diphosphate + Lipoyl-AMP (R07770, EC 6.3.1.20). Catalysed by lipoate---protein ligase: JNUCC41_14730.
Octanoic acid => [Lipoyl-carrier protein E2]-N6-octanoyl-L-lysine. ATP + Octanoic acid + Lipoyl-carrier protein E2 <=> [Lipoyl-carrier protein E2]-N6-octanoyl-L-lysine + AMP + Diphosphate (R12429, EC 6.3.1.20). Catalysed by lipoate---protein ligase: JNUCC41_14730.
(R)-Lipoate => Lipoylprotein. ATP + (R)-Lipoate + Glycine cleavage system H <=> Lipoylprotein + AMP + Diphosphate (R12433, EC 6.3.1.20). Catalysed by lipoate---protein ligase: JNUCC41_14730.
Dihydrolipoate => Dihydrolipoyl-AMP. ATP + Dihydrolipoate <=> Dihydrolipoyl-AMP + Diphosphate (R12434). Catalysed by lipoate---protein ligase: JNUCC41_14730.
(R)-Lipoate => Enzyme N6-(lipoyl)lysine. ATP + (R)-Lipoate + Lipoyl-carrier protein E2 <=> Enzyme N6-(lipoyl)lysine + AMP + Diphosphate (R12449, EC 6.3.1.20). Catalysed by lipoate---protein ligase: JNUCC41_14730.

Compounds on the reference map, across all species
CO2; Ammonia; Pyruvate; Acetyl-CoA; 2-Oxoglutarate; Glycine; Thiamin diphosphate; Succinyl-CoA; Tetrahydrofolate; 3-Methyl-2-oxobutanoic acid; 5,10-Methylenetetrahydrofolate; 4-Methyl-2-oxopentanoate; 2-Oxoadipate; Glutaryl-CoA; 2-Methylpropanoyl-CoA; (S)-3-Methyl-2-oxopentanoic acid; [Protein]-S8-aminomethyldihydrolipoyllysine; Octanoyl-CoA; Lipoylprotein; Dihydrolipoate; 3-Methylbutanoyl-CoA; Dihydrolipoylprotein; 2-(alpha-Hydroxyethyl)thiamine diphosphate; 3-Carboxy-1-hydroxypropyl-ThPP; Octanoyl-[acp]; [Dihydrolipoyllysine-residue succinyltransferase] S-glutaryldihydrolipoyllysine; Octanoic acid; Enzyme N6-(lipoyl)lysine; Enzyme N6-(dihydrolipoyl)lysine; 3-Methyl-1-hydroxybutyl-ThPP; [Dihydrolipoyllysine-residue (2-methylpropanoyl)transferase] S-(3-methylbutanoyl)dihydrolipoyllysine; 2-Methyl-1-hydroxypropyl-ThPP; [Dihydrolipoyllysine-residue (2-methylpropanoyl)transferase] S-(2-methylpropanoyl)dihydrolipoyllysine; 2-Methyl-1-hydroxybutyl-ThPP; [Dihydrolipoyllysine-residue (2-methylpropanoyl)transferase] S-(2-methylbutanoyl)dihydrolipoyllysine; (S)-2-Methylbutanoyl-CoA; Lipoyl-AMP; (R)-Lipoate; [Dihydrolipoyllysine-residue succinyltransferase] S-succinyldihydrolipoyllysine; [Dihydrolipoyllysine-residue acetyltransferase] S-acetyldihydrolipoyllysine; [Glycine cleavage system H]-N6-octanoyl-L-lysine; [Lipoyl-carrier protein E2]-N6-octanoyl-L-lysine; Dihydrolipoyl-AMP; 4-Carboxy-1-hydroxybutyryl-ThPP

Modules complete in this genome
Glycine cleavage system (M00621)
Pyruvate oxidation, pyruvate => acetyl-CoA (M00307)
Lipoic acid biosynthesis, animals and bacteria, octanoyl-ACP => dihydrolipoyl-H => dihydrolipoyl-E2 (M00883)

Related pathways
Citrate cycle (TCA cycle); Fatty acid biosynthesis; Glycine, serine and threonine metabolism; Valine, leucine and isoleucine degradation; Lysine degradation; Pyruvate metabolism
